Lactobacillus iners LEAF 2052A-d (Tjmoutinho/Lactobacillus): Drug metabolism - cytochrome P450
Organism: Lactobacillus iners
3 reactions and 1 gene.
The model file names no subsystems; reactions are grouped by the subsystem or pathway that their identifiers have in BiGG, VMH, KEGG or MetaCyc, so a group may be only a fragment of its pathway.

reaction | equation | compartment | EC | gene rule | PMID
rxn11838_c: 4-hydroxy-5-phenyltetrahydro-1,3-oxazin-2-one:NAD+ oxidoreductase | NAD + 4-Hydroxy-5-phenyltetrahydro-1,3-oxazin-2-one <=> NADH + H+ + 5-Phenyl-1,3-oxazinane-2,4-dione | cytosol | 1.1.1.1 | 879302_._3_._peg_._461 | -
rxn11809_c: alcophosphamide:NAD+ oxidoreductase | NADH + H+ + Aldophosphamide <=> NAD + Alcophosphamide | cytosol | 1.1.1.1 | 879302_._3_._peg_._461 | -
rxn11834_c: 2-phenyl-1,3-propanediol monocarbamate:NAD+ oxidoreductase | NAD + 2-Phenyl-1,3-propanediol monocarbamate <=> NADH + H+ + 3-Carbamoyl-2-phenylpropionaldehyde | cytosol | 1.1.1.1 | 879302_._3_._peg_._461 | -